A KEGG organism pathway
Organism: Paenibacillus sp. lzh-N1 (Prokaryotes > Bacteria > Bacilli > Paenibacillus)
Genes are placed on KEGG's reference pathway by orthology. The organism may not use every step.
Only part of this genome's gene assignments is listed here.

Reaction sequence 1 (genes listed for only part of it):
Step 1: Chorismate <=> Prephenate (R01715, EC 5.4.99.5). Catalysed by chorismate mutase: aroH (C0638_18470).
Step 2: Prephenate => Phenylpyruvate. Prephenate <=> Phenylpyruvate + H2O + CO2 (R01373, EC 4.2.1.51). Catalysed by prephenate dehydratase: C0638_14150.
Step 3: Phenylpyruvate <=> L-Phenylalanine. Reaction R00694.

Further reactions:
- Phosphoenolpyruvate + D-Erythrose 4-phosphate => 2-Dehydro-3-deoxy-D-arabino-heptonate 7-phosphate. Phosphoenolpyruvate + D-Erythrose 4-phosphate + H2O <=> 2-Dehydro-3-deoxy-D-arabino-heptonate 7-phosphate + Orthophosphate (R01826, EC 2.5.1.54). Catalysed by 3-deoxy-7-phosphoheptulonate synthase: aroF (C0638_00350).
- 3-Dehydroshikimate <=> Shikimate. Shikimate + NADP+ <=> 3-Dehydroshikimate + NADPH + H+ (R02413, EC 1.1.1.25). Catalysed by shikimate dehydrogenase: aroE (C0638_16225).
- Shikimate 3-phosphate <=> 5-O-(1-Carboxyvinyl)-3-phosphoshikimate. Phosphoenolpyruvate + Shikimate 3-phosphate <=> Orthophosphate + 5-O-(1-Carboxyvinyl)-3-phosphoshikimate (R03460, EC 2.5.1.19). Catalysed by 3-phosphoshikimate 1-carboxyvinyltransferase: aroA (C0638_17390).
- Chorismate => Anthranilate. Chorismate + Ammonia <=> Anthranilate + Pyruvate + H2O (R00985, EC 4.1.3.27). Catalysed by anthranilate synthase component I: trpE (C0638_18475).
- Chorismate => Anthranilate. Chorismate + L-Glutamine <=> Anthranilate + Pyruvate + L-Glutamate (R00986, EC 4.1.3.27). Catalysed by anthranilate synthase component I: trpE.
- L-Arogenate => L-Phenylalanine. L-Arogenate <=> L-Phenylalanine + H2O + CO2 (R00691, EC 4.2.1.51). Catalysed by prephenate dehydratase: C0638_14150.

This pathway is Phenylalanine, tyrosine and tryptophan biosynthesis - Paenibacillus sp. lzh-N1.
KEGG pathway plzh00400
Class: Metabolism > Amino acid metabolism

Modules complete in this genome:
- Shikimate pathway, phosphoenolpyruvate + erythrose-4P => chorismate (M00022)
